One subsystem of BiGGr 562_15111, a genome-scale metabolic model of Escherichia coli (genome 562.15111): 3 reactions and 2 genes.
The model file names no subsystems; reactions are grouped by the subsystem or pathway that their identifiers have in BiGG, VMH, KEGG or MetaCyc, so a group may be only a fragment of its pathway.

- GTP(4-) => 3',5'-cyclic GMP(1-) + diphosphate(3-) in the cytosol. guanylate cyclase (EC 4.6.1.1, 4.6.1.2), no gene assigned.
- guanosine 3'-diphosphate 5'-triphosphate(7-) + H2O => hydron + phosphate + guanosine 3',5'-bis(diphosphate)(6-) in the cytosol. guanosine-5'-triphosphate,3'-diphosphate diphosphatase (EC 3.6.1.11, 3.6.1.40), encoded by MPCEIHND_01795.
- guanine + H2O + hydron => ammonium + 7H-xanthine in the cytosol. guanine deaminase (EC 3.5.4.3), encoded by MPCEIHND_00899.

Subsystem: Purine metabolism